bigModelv3.8b (SandraCastilloPriego/CarveFungi): Reactions with no subsystem (part 12 of 13)
Organism: an organism or community that the file does not name
3079 reactions.

2623. acyl-CoA desaturase (1.14.19.1)
   2 ferrocytochrome b5 + 2 H+ + (9Z,12Z)-linoleoyl-CoA + dioxygen -> 2 ferricytochrome b5 + 2 water + (9Z,12Z,15Z)-alpha-linolenoyl-CoA  (endoplasmic reticulum)

2624. acyl-CoA hydrolase (3.1.2.2|3.1.2.20)
   water + (9Z,12Z,15Z)-alpha-linolenoyl-CoA -> coenzyme A(4-) + 3 H+ + (9Z,12Z,15Z)-alpha-linolenate  (endoplasmic reticulum)

2625. medium-chain acyl-CoA ligase (6.2.1.1|6.2.1.2)
   ATP(4-) + butyrate + coenzyme A(4-) -> AMP(2-) + butyryl-CoA(4-) + diphosphate(3-)  (endoplasmic reticulum)

2626. acyl-CoA hydrolase (3.1.2.2|3.1.2.20)
   water + butyryl-CoA(4-) -> coenzyme A(4-) + H+ + butyrate  (endoplasmic reticulum)

2627. long-chain-fatty-acid---CoA ligase (6.2.1.3)
   ATP(4-) + coenzyme A(4-) + palmitate -> AMP(2-) + palmitoyl-CoA(4-) + diphosphate(3-)  (endoplasmic reticulum)

2628. acyl-CoA desaturase (1.14.19.1)
   2 ferrocytochrome b5 + dioxygen + palmitoyl-CoA(4-) + 2 H+ -> 2 water + (9Z)-palmitoleoyl-CoA + 2 ferricytochrome b5  (endoplasmic reticulum)

2629. palmitoyl-CoA hydrolase (3.1.2.2|3.1.2.20)
   water + (9Z)-palmitoleoyl-CoA -> coenzyme A(4-) + H+ + (9Z)-hexadecenoate  (endoplasmic reticulum)

2630. NADH:ferricytochrome-b5 oxidoreductase (1.6.2.2)
   2 ferricytochrome b5 + NADH(2-) <-> 2 ferrocytochrome b5 + H+ + NAD(1-)  (endoplasmic reticulum)

2631. sphinganine,ferrocytochrome b5:oxygen oxidoreductase (C4-hydroxylating)(1.14.18.5)
   2 H+ + 2 ferrocytochrome b5 + dioxygen + sphinganine(1+) -> water + 2 ferricytochrome b5 + phytosphingosine(1+)  (endoplasmic reticulum)

2632. acyl-CoA:sphingosine N-acyltransferase (2.3.1.24|2.3.1.291)
   phytosphingosine(1+) + tetracosanoyl-CoA -> ceramide B (C24) + coenzyme A(4-) + H+  (endoplasmic reticulum)

2633. dihydroceramide.ferrocytochrome b5:oxygen oxidoreductase (4.5-dehydrogenating) (1.14.19.17)
   ceramide B (C24) + 2 H+ + 2 ferrocytochrome b5 + dioxygen -> ceramide C (C24) + 3 water + 2 ferricytochrome b5  (endoplasmic reticulum)

2634. dihydroceramide.ferrocytochrome b5:oxygen oxidoreductase (4.5-dehydrogenating) (1.14.19.17)
   ceramide C (C24) + 2 H+ + 2 ferrocytochrome b5 + 2 dioxygen -> ceramide D (C24) + water + 2 ferricytochrome b5  (endoplasmic reticulum)

2635. inositol phosphorylceramide synthase (2.7.1.-)
   ceramide D (C24) + 1-phosphatidyl-1D-myo-inositol(1-) -> 1,2-diacyl-sn-glycerol + inositol phosphorylceramide, ceramide-4 (24C)  (endoplasmic reticulum)

2636. acyl-CoA:1.2-diacyl-sn-glycerol O-acyltransferase (2.3.1.20)
   1,2-diacyl-sn-glycerol + acyl-CoA + 2 H+ -> coenzyme A(4-) + triglyceride  (endoplasmic reticulum)

2637. triacylglycerol acylhydrolase (3.1.1.3)
   water + triglyceride -> 1,2-diacyl-sn-glycerol + fatty acid  (endoplasmic reticulum)

2638. ATP:1.2-diacylglycerol 3-phosphotransferase (2.7.1.107)
   1,2-diacyl-sn-glycerol + ATP(4-) -> ADP(3-) + H+ + phosphatidate  (endoplasmic reticulum)

2639. CTP:phosphatidate cytidyltransferase (2.7.7.41)
   CTP(4-) + H+ + phosphatidate -> CDP-diacylglycerol(2-) + diphosphate(3-)  (endoplasmic reticulum)

2640. CDP-diacylglycerol:myo-inositol 3-phosphatidyltransferase (2.7.8.11)
   CDP-diacylglycerol(2-) + myo-Inositol -> CMP(2-) + H+ + 1-phosphatidyl-1D-myo-inositol(1-)  (endoplasmic reticulum)

2641. inositol phosphorylceramide synthase (2.7.1.-)
   ceramide A (C24) + 1-phosphatidyl-1D-myo-inositol(1-) -> 1,2-diacyl-sn-glycerol + inositol phosphorylceramide, ceramide-1 (24C)  (endoplasmic reticulum)

2642. CTP:1.2-diacyl-sn-glycerol 3-phosphotransferase (2.7.1.174)
   1,2-diacyl-sn-glycerol + CTP(4-) -> CDP(3-) + H+ + phosphatidate  (endoplasmic reticulum)

2643. (3.1.3.4)
   water + phosphatidate -> 1,2-diacyl-sn-glycerol + hydrogenphosphate  (endoplasmic reticulum)

2644. CDPethanolamine:1.2-diacylglycerol ethanolaminephosphotransferase (2.7.8.1)
   1,2-diacyl-sn-glycerol + CDP-ethanolamine(1-) -> CMP(2-) + H+ + phosphatidylethanolamine zwitterion  (endoplasmic reticulum)

2645. S-adenosyl-L-methionine:phosphatidylethanolamine N-methyltransferase (2.1.1.17)
   S-adenosyl-L-methionine zwitterion + phosphatidylethanolamine zwitterion <-> S-adenosyl-L-homocysteine zwitterion + 2 H+ + phosphatidyl-N-methylethanolamine  (endoplasmic reticulum)

2646. S-adenosyl-L-methionine:phosphatidyl-N-methylethanolamine N-methyltransferase (2.1.1.16|2.1.1.71)
   S-adenosyl-L-methionine zwitterion + phosphatidyl-N-methylethanolamine <-> S-adenosyl-L-homocysteine zwitterion + 2 H+ + phosphatidyl-N,N-dimethylethanolamine  (endoplasmic reticulum)

2647. S-adenosyl-L-methionine:phosphatidyl-N-dimethylethanolamine N-methyltransferase (2.1.1.16|2.1.1.71)
   S-adenosyl-L-methionine zwitterion + phosphatidyl-N,N-dimethylethanolamine <-> S-adenosyl-L-homocysteine zwitterion + H+ + 1,2-diacyl-sn-glycero-3-phosphocholine  (endoplasmic reticulum)

2648. phosphatidylcholine 1-acylhydrolase (3.1.1.32)
   water + 1,2-diacyl-sn-glycero-3-phosphocholine -> 2-acyl-sn-glycero-3-phosphocholine(1+) + fatty acid  (endoplasmic reticulum)

2649. 2-Acyl-sn-glycero-3-phosphocholine acylhydrolase (3.1.1.5)
   2-acyl-sn-glycero-3-phosphocholine(1+) + water -> fatty acid + sn-glycero-3-phosphocholine + H+  (endoplasmic reticulum)

2650. phosphatidylcholine acylhydrolase (3.1.1.4|3.1.1.5)
   2 water + 1,2-diacyl-sn-glycero-3-phosphocholine -> 2 fatty acid + sn-glycero-3-phosphocholine + H+  (endoplasmic reticulum)

2651. phosphatidylcholine 2-acylhydrolase (3.1.1.4)
   water + 1,2-diacyl-sn-glycero-3-phosphocholine -> 1-O-acyl-sn-glycero-3-phosphocholine(1+) + fatty acid  (endoplasmic reticulum)

2652. Acyl-CoA:1-acyl-sn-glycero-3-phosphocholine O-acyltransferase (2.3.1.23)
   1-O-acyl-sn-glycero-3-phosphocholine(1+) + acyl-CoA -> coenzyme A(4-) + H+ + 1,2-diacyl-sn-glycero-3-phosphocholine  (endoplasmic reticulum)

2653. phosphatidylcholine phosphatidohydrolase (3.1.4.4)
   water + 1,2-diacyl-sn-glycero-3-phosphocholine -> choline + phosphatidate + 2 H+  (endoplasmic reticulum)

2654. 1-Acyl-sn-glycero-3-phosphocholine acylhydrolase (3.1.1.5)
   1-O-acyl-sn-glycero-3-phosphocholine(1+) + water -> fatty acid + sn-glycero-3-phosphocholine + H+  (endoplasmic reticulum)

2655. 2-Acyl-sn-glycero-3-phosphoethanolamine O-acyltransferase (2.3.1.40)
   phosphatidylethanolamine zwitterion + holo-[acp] -> 2-acyl-sn-glycero-3-phosphoethanolamine + acyl-carrier protein  (endoplasmic reticulum)

2656. L-2-Lysophosphatidylethanolamine aldehydohydrolase (3.1.1.5)
   2-acyl-sn-glycero-3-phosphoethanolamine + water -> fatty acid + sn-glycero-3-phosphoethanolamine zwitterion  (endoplasmic reticulum)

2657. (2.7.8.2)
   1,2-diacyl-sn-glycerol + CDP-choline(1-) -> CMP(2-) + 1,2-diacyl-sn-glycero-3-phosphocholine  (endoplasmic reticulum)

2658. triacylglycerol lipase (3.1.1.3)
   1,2-diacyl-sn-glycerol + water -> 2-monoglyceride + fatty acid  (endoplasmic reticulum)

2659. acyl-CoA:2-acylglycerol O-acyltransferase (2.3.1.22)
   acyl-CoA + 2-monoglyceride + 2 H+ -> 1,2-diacyl-sn-glycerol + coenzyme A(4-)  (endoplasmic reticulum)

2660. Mannosyl phosphorylinositol ceramide synthase (2.4.1.-)
   GDP-alpha-D-mannose(2-) + inositol phosphorylceramide, ceramide-1 (24C) -> GDP(3-) + H+ + mannose-inositol phosphorylceramide, ceramide-1 (24C)  (endoplasmic reticulum)

2661. mannosylinositol phosphoceramide inositolphosphotransferase (2.7.1.-)
   mannose-inositol phosphorylceramide, ceramide-1 (24C) + 1-phosphatidyl-1D-myo-inositol(1-) + 2 H+ -> 1,2-diacyl-sn-glycerol + mannose-(inositol-P)2-ceramide, ceramide-1 (24C)  (endoplasmic reticulum)

2662. phospholipase C-type activity (3.1.4.3)
   water + mannose-(inositol-P)2-ceramide, ceramide-1 (24C) -> ceramide A (C24) + D-mannose inositol phosphate 2  (endoplasmic reticulum)

2663. dihydroceramide.ferrocytochrome b5:oxygen oxidoreductase (4.5-dehydrogenating) (1.14.19.17)
   ceramide A (C24) + 2 ferrocytochrome b5 + dioxygen + 2 H+ -> ceramide C (C24) + 2 ferricytochrome b5 + 2 water  (endoplasmic reticulum)

2664. inositol phosphorylceramide synthase (2.7.1.-)
   ceramide C (C24) + 1-phosphatidyl-1D-myo-inositol(1-) -> 1,2-diacyl-sn-glycerol + inositol phosphorylceramide, ceramide-3 (24C)  (endoplasmic reticulum)

2665. Mannosyl phosphorylinositol ceramide synthase (2.4.1.-)
   GDP-alpha-D-mannose(2-) + inositol phosphorylceramide, ceramide-3 (24C) -> GDP(3-) + H+ + mannose-inositol phosphorylceramide, ceramide-3 (24C)  (endoplasmic reticulum)

2666. mannosylinositol phosphoceramide inositolphosphotransferase (2.7.1.-)
   mannose-inositol phosphorylceramide, ceramide-3 (24C) + 1-phosphatidyl-1D-myo-inositol(1-) + 2 H+ -> 1,2-diacyl-sn-glycerol + mannose-(inositol-P)2-ceramide, ceramide-3 (24C)  (endoplasmic reticulum)

2667. phospholipase C-type activity (3.1.4.3)
   water + mannose-(inositol-P)2-ceramide, ceramide-3 (24C) -> ceramide C (C24) + D-mannose inositol phosphate 2  (endoplasmic reticulum)

2668. N-Acylsphingosine amidohydrolase (3.5.1.23)
   ceramide C (C24) + water -> sphingosine(1+) + lignocerate  (endoplasmic reticulum)

2669. acyl-CoA:sphingosine N-acyltransferase (2.3.1.24)
   tetracosanoyl-CoA + sphingosine(1+) -> coenzyme A(4-) + ceramide C (C24) + H+  (endoplasmic reticulum)

2670. acyl-CoA:sphingosine N-acyltransferase (2.3.1.24)
   hexacosanoyl-CoA + sphingosine(1+) -> coenzyme A(4-) + ceramide C (C26) + H+  (endoplasmic reticulum)

2671. dihydroceramide.ferrocytochrome b5:oxygen oxidoreductase (4.5-dehydrogenating) (1.14.19.17)
   ceramide C (C26) + 2 H+ + 2 ferrocytochrome b5 + 2 dioxygen -> ceramide D (C26) + water + 2 ferricytochrome b5  (endoplasmic reticulum)

2672. inositol phosphorylceramide synthase (2.7.1.-)
   ceramide D (C26) + 1-phosphatidyl-1D-myo-inositol(1-) -> 1,2-diacyl-sn-glycerol + inositol phosphorylceramide, ceramide-4 (26C)  (endoplasmic reticulum)

2673. Mannosyl phosphorylinositol ceramide synthase (2.4.1.-)
   GDP-alpha-D-mannose(2-) + inositol phosphorylceramide, ceramide-4 (26C) -> GDP(3-) + H+ + mannose-inositol phosphorylceramide, ceramide-4 (26C)  (endoplasmic reticulum)

2674. mannosylinositol phosphoceramide inositolphosphotransferase (2.7.1.-)
   mannose-inositol phosphorylceramide, ceramide-4 (26C) + 1-phosphatidyl-1D-myo-inositol(1-) + 2 H+ -> 1,2-diacyl-sn-glycerol + mannose-(inositol-P)2-ceramide, ceramide-4 (26C)  (endoplasmic reticulum)

2675. phospholipase C-type activity (3.1.4.3)
   water + mannose-(inositol-P)2-ceramide, ceramide-4 (26C) -> ceramide D (C26) + D-mannose inositol phosphate 2  (endoplasmic reticulum)

2676. phospholipase C-type activity (3.1.4.3)
   water + mannose-inositol phosphorylceramide, ceramide-4 (26C) -> ceramide D (C26) + D-mannose inositol phosphate 1  (endoplasmic reticulum)

2677. inositol phosphorylceramide synthase (2.7.1.-)
   ceramide C (C26) + 1-phosphatidyl-1D-myo-inositol(1-) -> 1,2-diacyl-sn-glycerol + inositol phosphorylceramide, ceramide-3 (26C)  (endoplasmic reticulum)

2678. Mannosyl phosphorylinositol ceramide synthase (2.4.1.-)
   GDP-alpha-D-mannose(2-) + inositol phosphorylceramide, ceramide-3 (26C) -> GDP(3-) + H+ + mannose-inositol phosphorylceramide, ceramide-3 (26C)  (endoplasmic reticulum)

2679. mannosylinositol phosphoceramide inositolphosphotransferase (2.7.1.-)
   mannose-inositol phosphorylceramide, ceramide-3 (26C) + 1-phosphatidyl-1D-myo-inositol(1-) + 2 H+ -> 1,2-diacyl-sn-glycerol + mannose-(inositol-P)2-ceramide, ceramide-3 (26C)  (endoplasmic reticulum)

2680. phospholipase C-type activity (3.1.4.3)
   water + mannose-(inositol-P)2-ceramide, ceramide-3 (26C) -> ceramide C (C26) + D-mannose inositol phosphate 2  (endoplasmic reticulum)

2681. N-Acylsphingosine amidohydrolase (3.5.1.23)
   ceramide C (C26) + water -> sphingosine(1+) + cerotate  (endoplasmic reticulum)

2682. ATP:sphingosine 1-phosphotransferase (2.7.1.91)
   ATP(4-) + sphingosine(1+) -> ADP(3-) + H+ + sphingosine 1-phosphate(1-)  (endoplasmic reticulum)

2683. (3.1.3.4|3.1.3.-)
   sphingosine 1-phosphate(1-) + water -> sphingosine(1+) + hydrogenphosphate  (endoplasmic reticulum)

2684. sphingosine-1-phosphate palmitaldehyde-lyase (phosphoethanolamine-forming) (4.1.2.27)
   sphingosine 1-phosphate(1-) -> O-phosphonatoethanaminium(1-) + hexadecenal  (endoplasmic reticulum)

2685. CTP:ethanolamine-phosphate cytidylyltransferase (2.7.7.14)
   CTP(4-) + O-phosphonatoethanaminium(1-) + H+ -> CDP-ethanolamine(1-) + diphosphate(3-)  (endoplasmic reticulum)

2686. phospholipase C-type activity (3.1.4.3)
   water + mannose-inositol phosphorylceramide, ceramide-3 (26C) -> ceramide C (C26) + D-mannose inositol phosphate 1  (endoplasmic reticulum)

2687. phospholipase C-type activity (3.1.4.3)
   water + mannose-inositol phosphorylceramide, ceramide-3 (24C) -> ceramide C (C24) + D-mannose inositol phosphate 1  (endoplasmic reticulum)

2688. dihydroceramide.ferrocytochrome b5:oxygen oxidoreductase (4.5-dehydrogenating) (1.14.19.17)
   ceramide A (C24) + 2 H+ + 2 ferrocytochrome b5 + dioxygen -> ceramide B (C24) + water + 2 ferricytochrome b5  (endoplasmic reticulum)

2689. inositol phosphorylceramide synthase (2.7.1.-)
   ceramide B (C24) + 1-phosphatidyl-1D-myo-inositol(1-) -> 1,2-diacyl-sn-glycerol + inositol phosphorylceramide, ceramide-2 (24C)  (endoplasmic reticulum)

2690. Mannosyl phosphorylinositol ceramide synthase (2.4.1.-)
   GDP-alpha-D-mannose(2-) + inositol phosphorylceramide, ceramide-2 (24C) -> GDP(3-) + H+ + mannose-inositol phosphorylceramide, ceramide-2 (24C)  (endoplasmic reticulum)

2691. mannosylinositol phosphoceramide inositolphosphotransferase (2.7.1.-)
   mannose-inositol phosphorylceramide, ceramide-2 (24C) + 1-phosphatidyl-1D-myo-inositol(1-) + 2 H+ -> 1,2-diacyl-sn-glycerol + mannose-(inositol-P)2-ceramide, ceramide-2 (24C)  (endoplasmic reticulum)

2692. phospholipase C-type activity (3.1.4.3)
   water + mannose-(inositol-P)2-ceramide, ceramide-2 (24C) -> ceramide B (C24) + D-mannose inositol phosphate 2  (endoplasmic reticulum)

2693. N-Acylsphingosine amidohydrolase (3.5.1.23)
   ceramide B (C24) + water -> phytosphingosine(1+) + lignocerate  (endoplasmic reticulum)

2694. acyl-CoA:sphingosine N-acyltransferase (2.3.1.24|2.3.1.291)
   hexacosanoyl-CoA + phytosphingosine(1+) -> ceramide B (C26) + coenzyme A(4-) + H+  (endoplasmic reticulum)

2695. dihydroceramide.ferrocytochrome b5:oxygen oxidoreductase (4.5-dehydrogenating) (1.14.19.17)
   ceramide B (C26) + 2 H+ + 2 ferrocytochrome b5 + dioxygen -> ceramide C (C26) + 3 water + 2 ferricytochrome b5  (endoplasmic reticulum)

2696. inositol phosphorylceramide synthase (2.7.1.-)
   ceramide B (C26) + 1-phosphatidyl-1D-myo-inositol(1-) -> 1,2-diacyl-sn-glycerol + inositol phosphorylceramide, ceramide-2 (26C)  (endoplasmic reticulum)

2697. Mannosyl phosphorylinositol ceramide synthase (2.4.1.-)
   GDP-alpha-D-mannose(2-) + inositol phosphorylceramide, ceramide-2 (26C) -> GDP(3-) + H+ + mannose-inositol phosphorylceramide, ceramide-2 (26C)  (endoplasmic reticulum)

2698. mannosylinositol phosphoceramide inositolphosphotransferase (2.7.1.-)
   mannose-inositol phosphorylceramide, ceramide-2 (26C) + 1-phosphatidyl-1D-myo-inositol(1-) + 2 H+ -> 1,2-diacyl-sn-glycerol + mannose-(inositol-P)2-ceramide, ceramide-2 (26C)  (endoplasmic reticulum)

2699. phospholipase C-type activity (3.1.4.3)
   water + mannose-(inositol-P)2-ceramide, ceramide-2 (26C) -> ceramide B (C26) + D-mannose inositol phosphate 2  (endoplasmic reticulum)

2700. N-Acylsphingosine amidohydrolase (3.5.1.23)
   ceramide B (C26) + water -> cerotate + phytosphingosine(1+)  (endoplasmic reticulum)

2701. phospholipase C-type activity (3.1.4.3)
   water + mannose-inositol phosphorylceramide, ceramide-2 (26C) -> ceramide B (C26) + D-mannose inositol phosphate 1  (endoplasmic reticulum)

2702. phospholipase C-type activity (3.1.4.3)
   water + mannose-inositol phosphorylceramide, ceramide-2 (24C) -> ceramide B (C24) + D-mannose inositol phosphate 1  (endoplasmic reticulum)

2703. N-Acylsphingosine amidohydrolase (3.5.1.23)
   ceramide A (C24) + water -> sphinganine(1+) + lignocerate  (endoplasmic reticulum)

2704. acyl-CoA:sphingosine N-acyltransferase (2.3.1.24)
   hexacosanoyl-CoA + sphinganine(1+) -> ceramide A (C26) + coenzyme A(4-) + H+  (endoplasmic reticulum)

2705. dihydroceramide.ferrocytochrome b5:oxygen oxidoreductase (4.5-dehydrogenating) (1.14.19.17)
   ceramide A (C26) + 2 ferrocytochrome b5 + dioxygen + 2 H+ -> ceramide C (C26) + 2 ferricytochrome b5 + 2 water  (endoplasmic reticulum)

2706. dihydroceramide.ferrocytochrome b5:oxygen oxidoreductase (4.5-dehydrogenating) (1.14.19.17)
   ceramide A (C26) + 2 H+ + 2 ferrocytochrome b5 + dioxygen -> ceramide B (C26) + water + 2 ferricytochrome b5  (endoplasmic reticulum)

2707. inositol phosphorylceramide synthase (2.7.1.-)
   ceramide A (C26) + 1-phosphatidyl-1D-myo-inositol(1-) -> 1,2-diacyl-sn-glycerol + inositol phosphorylceramide, ceramide-1 (26C)  (endoplasmic reticulum)

2708. Mannosyl phosphorylinositol ceramide synthase (2.4.1.-)
   GDP-alpha-D-mannose(2-) + inositol phosphorylceramide, ceramide-1 (26C) -> GDP(3-) + H+ + mannose-inositol phosphorylceramide, ceramide-1 (26C)  (endoplasmic reticulum)

2709. mannosylinositol phosphoceramide inositolphosphotransferase (2.7.1.-)
   mannose-inositol phosphorylceramide, ceramide-1 (26C) + 1-phosphatidyl-1D-myo-inositol(1-) -> 1,2-diacyl-sn-glycerol + mannose-(inositol-P)2-ceramide, ceramide-1 (26C)  (endoplasmic reticulum)

2710. phospholipase C-type activity (3.1.4.3)
   water + mannose-(inositol-P)2-ceramide, ceramide-1 (26C) -> ceramide A (C26) + D-mannose inositol phosphate 2  (endoplasmic reticulum)

2711. N-Acylsphingosine amidohydrolase (3.5.1.23)
   ceramide A (C26) + water -> cerotate + sphinganine(1+)  (endoplasmic reticulum)

2712. acyl-CoA:sphingosine N-acyltransferase (2.3.1.24|2.3.1.291)
   sphinganine(1+) + tetracosanoyl-CoA -> ceramide A (C24) + coenzyme A(4-) + H+  (endoplasmic reticulum)

2713. ATP:sphinganine 1-phosphotransferase (2.7.1.91)
   ATP(4-) + sphinganine(1+) -> ADP(3-) + H+ + sphinganine 1-phosphate  (endoplasmic reticulum)

2714. 3-sn-phosphatidate phosphohydrolase (3.1.3.4)
   water + sphinganine 1-phosphate -> hydrogenphosphate + sphinganine(1+)  (endoplasmic reticulum)

2715. phytosphingosine synthesis
   H+ + NADPH(4-) + dioxygen + sphinganine(1+) -> water + NADP(3-) + phytosphingosine(1+)  (endoplasmic reticulum)

2716. sterol-4alpha-carboxylate 3-dehydrogenase (1.1.1.170)
   4beta-methylzymosterol-4alpha-carboxylate + NADP(3-) -> 3-dehydro-4alpha-methylzymosterol + carbon dioxide + NADPH(4-)  (endoplasmic reticulum)

2717. 4alpha-methylzymosterol:NADP+ 3-oxidoreductase (1.1.1.270)
   3-dehydro-4alpha-methylzymosterol + H+ + NADPH(4-) -> 4alpha-methylzymosterol + NADP(3-)  (endoplasmic reticulum)

2718. methylsterol monooxygenase (1.14.18.9)
   4alpha-methylzymosterol + 2 ferrocytochrome b5 + 2 H+ + dioxygen -> 4alpha-hydroxymethyl-5alpha-cholesta-8,24-dien-3beta-ol + 2 ferricytochrome b5 + water  (endoplasmic reticulum)

2719. methylsterol monooxygenase (1.14.18.9)
   4alpha-hydroxymethyl-5alpha-cholesta-8,24-dien-3beta-ol + 2 ferrocytochrome b5 + 2 H+ + dioxygen -> 4alpha-formyl-5alpha-cholesta-8,24-dien-3beta-ol + 2 ferricytochrome b5 + 2 water  (endoplasmic reticulum)

2720. methylsterol monooxygenase (1.14.18.9)
   4alpha-formyl-5alpha-cholesta-8,24-dien-3beta-ol + 2 ferrocytochrome b5 + H+ + dioxygen -> 2 ferricytochrome b5 + water + 4alpha-carboxy-5alpha-cholesta-8,24-dien-3beta-ol  (endoplasmic reticulum)

2721. sterol-4alpha-carboxylate 3-dehydrogenase (decarboxylating) (1.1.1.170)
   NADP(3-) + 4alpha-carboxy-5alpha-cholesta-8,24-dien-3beta-ol -> carbon dioxide + NADPH(4-) + zymosterone + H+  (endoplasmic reticulum)

2722. Sphinganine:NADP+ 3-oxidoreductase (1.1.1.102)
   3-dehydrosphinganinium(1+) + H+ + NADPH(4-) -> NADP(3-) + sphinganine(1+)  (endoplasmic reticulum)

2723. (1.1.1.270)
   H+ + NADPH(4-) + zymosterone <-> NADP(3-) + zymosterol  (endoplasmic reticulum)

2724. lanosterol D24-reductase (1.3.1.72)
   lathosterol + NADP(3-) <-> 5alpha-cholesta-7,24-dien-3beta-ol + NADPH(4-) + H+  (endoplasmic reticulum)

2725. incomplete
   5alpha-cholesta-7,24-dien-3beta-ol + 2 ferrocytochrome b5 + dioxygen + 2 H+ -> 7-dehydrodesmosterol + 2 ferricytochrome b5 + 2 water  (endoplasmic reticulum)

2726. (1.3.1.72)
   7-dehydrocholesterol + NADP(3-) <-> 7-dehydrodesmosterol + NADPH(4-) + H+  (endoplasmic reticulum)

2727. incomplete
   7-dehydrodesmosterol + NADH(2-) + H+ -> desmosterol + NAD(1-)  (endoplasmic reticulum)

2728. cholesterol:NADP+ Delta24-oxidoreductase (1.3.1.72)
   desmosterol + NADPH(4-) + H+ -> cholesterol + NADP(3-)  (endoplasmic reticulum)

2729. C3-sterol dehydrogenase (1.1.1.170)
   4alpha-formyl-4beta-methyl-5alpha-cholesta-8,24-dien-3beta-ol + NADPH(4-) + dioxygen -> 4beta-methylzymosterol-4alpha-carboxylate + water + NADP(3-)  (endoplasmic reticulum)

2730. 3-hydroxyacyl-CoA dehydrogenase (1.1.1.35|1.1.1.211)
   3-oxo-hexacosanoyl-CoA(4-) + H+ + NADPH(4-) -> (S)-3-hydroxyhexacosanoyl-CoA + NADP(3-)  (endoplasmic reticulum)

2731. enoyl-CoA hydratase (4.2.1.17|4.2.1.74)
   (S)-3-hydroxyhexacosanoyl-CoA -> water + (2E)-hexacosenoyl-CoA  (endoplasmic reticulum)

2732. (1.3.1.93)
   H+ + (2E)-hexacosenoyl-CoA + NADPH(4-) -> hexacosanoyl-CoA + NADP(3-)  (endoplasmic reticulum)

2733. 3-hydroxyacyl-CoA dehydrogenase (1.1.1.35|1.1.1.211)
   3-oxo-docosanoyl-CoA(4-) + H+ + NADPH(4-) -> (3S)-3-hydroxy-docosanoyl-CoA(4-) + NADP(3-)  (endoplasmic reticulum)

2734. enoyl-CoA hydratase (4.2.1.17|4.2.1.74)
   (3S)-3-hydroxy-docosanoyl-CoA(4-) -> (2E)-docosenoyl-CoA + water  (endoplasmic reticulum)

2735. (1.3.1.93)
   (2E)-docosenoyl-CoA + H+ + NADPH(4-) -> behenoyl-CoA(4-) + NADP(3-)  (endoplasmic reticulum)

2736. very-long-chain acyl-CoA:malonyl-CoA C-acyltransferase (decarboxylating) (2.3.1.199)
   behenoyl-CoA(4-) + malonyl-CoA(5-) + H+ -> 3-oxo-tetracosanoyl-CoA + carbon dioxide + coenzyme A(4-)  (endoplasmic reticulum)

2737. 3-hydroxyacyl-CoA dehydrogenase (1.1.1.35|1.1.1.211)
   3-oxo-tetracosanoyl-CoA + H+ + NADPH(4-) -> (R)-3-hydroxy-tetracosanoyl-CoA + NADP(3-)  (endoplasmic reticulum)

2738. enoyl-CoA hydratase (4.2.1.17|4.2.1.74)
   (R)-3-hydroxy-tetracosanoyl-CoA -> water + (2E)-tetracosenoyl-CoA  (endoplasmic reticulum)

2739. (1.3.1.93)
   H+ + NADPH(4-) + (2E)-tetracosenoyl-CoA -> NADP(3-) + tetracosanoyl-CoA  (endoplasmic reticulum)

2740. very-long-chain acyl-CoA:malonyl-CoA C-acyltransferase (decarboxylating) (2.3.1.199)
   malonyl-CoA(5-) + tetracosanoyl-CoA + H+ -> 3-oxo-hexacosanoyl-CoA(4-) + carbon dioxide + coenzyme A(4-)  (endoplasmic reticulum)

2741. (1.14.13.70|1.14.14.154)
   2 H+ + lanosterol + 3 NADPH(4-) + 3 dioxygen -> 4,4-dimethyl-5alpha-cholesta-8,14,24-trien-3beta-ol + formate + 4 water + 3 NADP(3-)  (endoplasmic reticulum)

2742. 4.4-dimethyl-5a-cholesta-8.24-dien-3b-ol:NADP+ D14-oxidoreductase (1.3.1.70)
   4,4-dimethyl-5alpha-cholesta-8,14,24-trien-3beta-ol + H+ + NADPH(4-) -> 14-demethyllanosterol + NADP(3-)  (endoplasmic reticulum)

2743. methylsterol monooxygenase (1.14.18.9)
   14-demethyllanosterol + 2 ferrocytochrome b5 + 2 H+ + dioxygen -> 4alpha-hydroxymethyl-4beta-methyl-5alpha-cholesta-8,24-dien-3beta-ol + 2 ferricytochrome b5 + water  (endoplasmic reticulum)

2744. methylsterol monooxygenase (1.14.18.9)
   4alpha-hydroxymethyl-4beta-methyl-5alpha-cholesta-8,24-dien-3beta-ol + 2 ferrocytochrome b5 + 2 H+ + dioxygen -> 4alpha-formyl-4beta-methyl-5alpha-cholesta-8,24-dien-3beta-ol + 2 ferricytochrome b5 + 2 water  (endoplasmic reticulum)

2745. methylsterol monooxygenase (1.14.18.9)
   4alpha-formyl-4beta-methyl-5alpha-cholesta-8,24-dien-3beta-ol + 2 ferrocytochrome b5 + H+ + dioxygen -> 4beta-methylzymosterol-4alpha-carboxylate + 2 ferricytochrome b5 + water  (endoplasmic reticulum)

2746. squalene.NADPH-hemoprotein:oxygen oxidoreductase (2.3-epoxidizing) (1.14.14.17)
   H+ + NADPH(4-) + dioxygen + squalene -> (S)-2,3-epoxysqualene + water + NADP(3-)  (endoplasmic reticulum)

2747. (S)-2.3-Epoxysqualene mutase (cyclizing. lanosterol-forming) (5.4.99.7)
   (S)-2,3-epoxysqualene -> lanosterol  (endoplasmic reticulum)

2748. sterol O-acyltransferase (2.3.1.26)
   acyl-CoA + lanosterol + 2 H+ -> coenzyme A(4-) + lanosteryl ester  (endoplasmic reticulum)

2749. lanosterol ester hydrolase (16:1)
   water + lanosteryl ester -> H+ + (9Z)-hexadecenoate + lanosterol  (endoplasmic reticulum)

2750. 4alpha-methylsterol monooxygenase (1.14.18.9|1.14.13.72)
   4alpha-formyl-5alpha-cholesta-8,24-dien-3beta-ol + NADPH(4-) + dioxygen + H+ -> water + NADP(3-) + 4alpha-carboxy-5alpha-cholesta-8,24-dien-3beta-ol  (endoplasmic reticulum)

2751. ergosta-5,7,24(28)-trien-3beta-ol,NADPH:oxygen oxidoreductase (22,23-dehydrogenating) (1.14.19.41)
   5,7,24(28)-ergostatrienol + H+ + NADPH(4-) + dioxygen -> ergosta-5,7,22,24(28)-tetraen-3beta-ol + 2 water + NADP(3-)  (endoplasmic reticulum)

2752. ergosterol:NADP+ Delta24(24(1))-oxidoreductase (1.3.1.71)
   ergosta-5,7,22,24(28)-tetraen-3beta-ol + H+ + NADPH(4-) -> ergosterol + NADP(3-)  (endoplasmic reticulum)

2753. sterol O-acyltransferase (2.3.1.26)
   acyl-CoA + ergosterol + 2 H+ -> coenzyme A(4-) + ergosteryl ester  (endoplasmic reticulum)

2754. ergosterol ester hydrolase (16:1)
   water + ergosteryl ester -> H+ + (9Z)-hexadecenoate + 5,7,24(28)-ergostatrienol  (endoplasmic reticulum)

2755. artificial
   2.52112 ergosterol -> ergosterol 1 g  (endoplasmic reticulum)

2756. artificial
   0.96 ergosterol 1 g + 0.04 zymosterol -> sterol  (endoplasmic reticulum)

2757. (1.3.1.72)
   zymosterol + NADPH(4-) + H+ -> zymostenol + NADP(3-)  (endoplasmic reticulum)

2758. 5alpha-Cholest-7-en-3beta-ol delta7-delta8-isomerase (5.3.3.5)
   zymostenol -> lathosterol  (endoplasmic reticulum)

2759. lathosterol,ferrocytochrome b5:oxygen oxidoreductase 5,6-dehydrogenating(1.14.19.20)
   lathosterol + 2 ferrocytochrome b5 + dioxygen + 2 H+ -> 7-dehydrocholesterol + 2 ferricytochrome b5 + 2 water  (endoplasmic reticulum)

2760. Cholesterol:NAD+ delta7-oxidoreductase (1.3.1.21)
   7-dehydrocholesterol + NADH(2-) + H+ -> cholesterol + NAD(1-)  (endoplasmic reticulum)

2761. polyprenol reductase (1.3.1.94)
   di,trans poly-cis-polyprenol + NADPH(4-) + H+ -> Dolichol C15H28O + NADP(3-)  (endoplasmic reticulum)

2762. CTP:dolichol O-phosphotransferase (2.7.1.108)
   CTP(4-) + Dolichol C15H28O + H+ -> CDP(3-) + dolichyl phosphate  (endoplasmic reticulum)

2763. UDP-glucose:dolichyl-phosphate D-glucosyltransferase (2.4.1.117)
   dolichyl phosphate + UDP-D-glucose(2-) <-> dolichyl beta-D-glucosyl phosphate + UDP(3-) + 2 H+  (endoplasmic reticulum)

2764. dolichyl beta-D-glucosyl phosphate:D-Man-alpha-(1->2)-D-Man-alpha-(1->2)-D-Man-alpha-(1->3)-[D-Man-alpha-(1->2)-D-Man-alpha-(1->3)-[D-Man-alpha-(1->2)-D-Man-alpha-(1->6)]-D-Man-alpha-(1->6)]-D-Man-beta-(1->4)-D-GlcNAc-beta-(1->4)-D-GlcNAc-diphosphodolichol alpha-1,3-glucosyltransferase
   dolichyl beta-D-glucosyl phosphate + g00007 -> dolichyl phosphate + g10598  (endoplasmic reticulum)

2765. GDPmannose:dolichyl-phosphate O-D-mannosyltransferase (2.4.1.83)
   dolichyl phosphate + GDP-alpha-D-mannose(2-) -> dolichyl D-mannosyl phosphate + GDP(3-) + 2 H+  (endoplasmic reticulum)

2766. mannosyl transferase (2.4.1.-)
   dolichyl D-mannosyl phosphate -> dolichyl phosphate + Mannan  (endoplasmic reticulum)

2767. UDP-N-acetyl-D-glucosamine:dolichyl-phosphate N-acetyl-D-glucosamine phosphotransferase
   UDP-N-acetyl-alpha-D-glucosamine(2-) + dolichyl phosphate -> UMP(2-) + g00001  (endoplasmic reticulum)

2768. Glycosyltransferase reaction
   UDP-N-acetyl-alpha-D-glucosamine(2-) + g00001 -> UDP(3-) + g00002  (endoplasmic reticulum)

2769. GDP-D-mannose:D-Man-alpha-(1->3)-D-Man-beta-(1->4)-D-GlcNAc-beta-(1->4)-D-GlcNAc-diphosphodolichol alpha-6-mannosyltransferase
   GDP-alpha-D-mannose(2-) + g00002 -> GDP(3-) + g00003  (endoplasmic reticulum)

2770. GDP-D-mannose:D-Man-alpha-(1->3)-D-Man-beta-(1->4)-D-GlcNAc-beta-(1->4)-D-GlcNAc-diphosphodolichol alpha-6-mannosyltransferase
   GDP-alpha-D-mannose(2-) + g00003 -> GDP(3-) + g00004  (endoplasmic reticulum)

2771. GDP-D-mannose:D-Man-alpha-(1->3)-D-Man-beta-(1->4)-D-GlcNAc-beta-(1->4)-D-GlcNAc-diphosphodolichol alpha-6-mannosyltransferase
   GDP-alpha-D-mannose(2-) + g00004 -> GDP(3-) + g00005  (endoplasmic reticulum)

2772. GDP-mannose:glycolipid 1,2-alpha-D-mannosyltransferase
   GDP-alpha-D-mannose(2-) + g00005 -> GDP(3-) + g10526  (endoplasmic reticulum)

2773. GDP-mannose:glycolipid 1,2-alpha-D-mannosyltransferase
   GDP-alpha-D-mannose(2-) + g10526 -> GDP(3-) + g00006  (endoplasmic reticulum)

2774. Glycosyltransferase reaction
   dolichyl D-mannosyl phosphate + g00006 -> dolichyl phosphate + g10595  (endoplasmic reticulum)

2775. Glycosyltransferase reaction
   dolichyl D-mannosyl phosphate + g10595 -> dolichyl phosphate + g10596  (endoplasmic reticulum)

2776. Glycosyltransferase reaction
   dolichyl D-mannosyl phosphate + g10596 -> dolichyl phosphate + g10597  (endoplasmic reticulum)

2777. Glycosyltransferase reaction
   dolichyl D-mannosyl phosphate + g10597 -> dolichyl phosphate + g00007  (endoplasmic reticulum)

2778. dolichyl beta-D-glucosyl phosphate:D-Glc-alpha-(1->3)-D-Man-alpha-(1->2)-D-Man-alpha-(1->2)-D-Man-alpha-(1->3)-[D-Man-alpha-(1->2)-D-Man-alpha-(1->3)-[D-Man-alpha-(1->2)-D-Man-alpha-(1->6)]-D-Man-alpha-(1->6)]-D-Man-beta-(1->4)-D-GlcNAc-beta-(1->4)-D-GlcNAc-diphosphodolichol alpha-1,3-glucosyltransferase
   dolichyl beta-D-glucosyl phosphate + g10598 -> dolichyl phosphate + g10599  (endoplasmic reticulum)

2779. dolichyl beta-D-glucosyl phosphate:D-Glc-alpha-(1->3)-D-Glc-alpha-(1->3)-D-Man-alpha-(1->2)-D-Man-alpha-(1->2)-D-Man-alpha-(1->3)-[D-Man-alpha-(1->2)-D-Man-alpha-(1->3)-[D-Man-alpha-(1->2)-D-Man-alpha-(1->6)]-D-Man-alpha-(1->6)]-D-Man-beta-(1->4)-D-GlcNAc-beta-(1->4)-D-GlcNAc-diphosphodolichol alpha-1,2-glucosyltransferase
   dolichyl beta-D-glucosyl phosphate + g10599 -> dolichyl phosphate + g00008  (endoplasmic reticulum)

2780. Adding to Protein asparagine
   g00008 -> dolichyl phosphate + g00009  (endoplasmic reticulum)

2781. Hydrolysis O-  and S-glyco
   g00009 + water -> beta-D-glucose + g00171  (endoplasmic reticulum)

2782. hydrolysis O- and S-glycosyl compounds
   g00171 + water -> alpha-D-glucose + g00010  (endoplasmic reticulum)

2783. GlcMan9GlcNAc2-[protein] 3-alpha-glucohydrolase (configuration-inverting)
   g00010 + water -> alpha-D-glucose + g00011  (endoplasmic reticulum)

2784. alpha 1,2-mannosyloligosaccharide alpha-D-mannohydrolase
   g00011 + water -> D-mannose + g10694  (endoplasmic reticulum)

2785. GDP-mannose:N-linked oligosaccharide alpha-1,6-D-mannosyltransferase
   GDP-alpha-D-mannose(2-) + g10694 -> GDP(3-) + g01813  (endoplasmic reticulum)

2786. 3.2.1.113
   g10694 + 3 water -> g00012 + 3 D-mannose  (endoplasmic reticulum)

2787. alpha-1,3-mannosyl-glycoprotein 2-beta-N-acetylglucosaminyltransferase;
   UDP-N-acetyl-alpha-D-glucosamine(2-) + g00012 -> UDP(3-) + g00013  (endoplasmic reticulum)

2788. Glycosidases, i.e. enzymes that hydrolyse O- and S-glycosyl
   g00013 + 2 water -> g00014 + 2 D-mannose  (endoplasmic reticulum)

2789. N-Acetylglucosaminyltransferase reaction
   UDP-N-acetyl-alpha-D-glucosamine(2-) + g00014 -> UDP(3-) + g00015  (endoplasmic reticulum)

2790. N-Acetylglucosaminyltransferase reaction
   UDP-N-acetyl-alpha-D-glucosamine(2-) + g00015 -> UDP(3-) + g00019  (endoplasmic reticulum)

2791. Glycosyltransferase reaction
   UDP-N-acetyl-alpha-D-glucosamine(2-) + g00015 -> UDP(3-) + g00020  (endoplasmic reticulum)

2792. Glycosyltransferase reaction
   UDP-N-acetyl-alpha-D-glucosamine(2-) + g00020 -> UDP(3-) + g00021  (endoplasmic reticulum)

2793. GDP-mannose:N-linked oligosaccharide alpha-1,6-D-mannosyltransferase
   GDP-alpha-D-mannose(2-) + g00011 -> GDP(3-) + g10694  (endoplasmic reticulum)

2794. NADPH:oxygen oxidoreductase (1.6.3.1)
   H+ + NADPH(4-) + dioxygen -> hydrogen peroxide + NADP(3-)  (endoplasmic reticulum)

2795. squalene synthase (2.5.1.21)
   2 2-trans,6-trans-farnesyl diphosphate(3-) + H+ + NADPH(4-) -> NADP(3-) + 2 diphosphate(3-) + squalene  (endoplasmic reticulum)

2796. 1.2.1.84
   2 H+ + 2 NADPH(4-) + stearoyl-CoA(4-) -> coenzyme A(4-) + 2 NADP(3-) + octadecan-1-ol  (endoplasmic reticulum)

2797. 1.2.1.84
   2 H+ + palmitoyl-CoA(4-) + 2 NADPH(4-) -> coenzyme A(4-) + hexadecan-1-ol + 2 NADP(3-)  (endoplasmic reticulum)

2798. 1.14.13.168
   H+ + 3-(indol-3-yl)pyruvate + NADPH(4-) + dioxygen -> indole-3-acetate + carbon dioxide + water + NADP(3-)  (endoplasmic reticulum)

2799. 1.14.13.8
   H+ + N,N-dimethylaniline + NADPH(4-) + dioxygen -> water + N,N-dimethylaniline N-oxide + NADP(3-)  (endoplasmic reticulum)

2800. 1.14.13.148
   NADPH(4-) + dioxygen + trimethylamine + H+ -> water + NADP(3-) + trimethylamine N-oxide  (endoplasmic reticulum)

2801. S-Adenosyl-L-methionine:zymosterol C-methyltransferase (2.1.1.41)
   S-adenosyl-L-methionine zwitterion + zymosterol -> S-adenosyl-L-homocysteine zwitterion + fecosterol + 2 H+  (endoplasmic reticulum)

2802. sterol O-acyltransferase (2.3.1.26)
   acyl-CoA + fecosterol + 2 H+ -> coenzyme A(4-) + fecosterol ester  (endoplasmic reticulum)

2803. fecosterol ester hydrolase (16:1)
   water + fecosterol ester -> H+ + (9Z)-hexadecenoate + fecosterol  (endoplasmic reticulum)

2804. (5.3.3.5)
   fecosterol -> 9xi-episterol  (endoplasmic reticulum)

2805. episterol,ferrocytochrome b5:oxygen oxidoreductase 5,6-dehydrogenating (1.14.19.20)
   9xi-episterol + 2 ferrocytochrome b5 + 2 H+ + dioxygen -> 5,7,24(28)-ergostatrienol + 2 ferricytochrome b5 + 2 water  (endoplasmic reticulum)

2806. sterol O-acyltransferase (2.3.1.26)
   acyl-CoA + 9xi-episterol + 2 H+ -> coenzyme A(4-) + episterol ester  (endoplasmic reticulum)

2807. episteryl ester hydrolase (16:1)
   water + episterol ester -> H+ + (9Z)-hexadecenoate + 9xi-episterol  (endoplasmic reticulum)

2808. sterol O-acyltransferase (2.3.1.26)
   acyl-CoA + zymosterol + 2 H+ -> coenzyme A(4-) + zymosterol ester  (endoplasmic reticulum)

2809. zymosterol ester hydrolase (16:1)
   water + zymosterol ester -> H+ + (9Z)-hexadecenoate + zymosterol  (endoplasmic reticulum)

2810. delta8.24-Cholestadien-3beta-ol delta7-delta8-isomerase (5.3.3.5)
   zymosterol -> 5alpha-cholesta-7,24-dien-3beta-ol  (endoplasmic reticulum)

2811. artificial
   2.59985 zymosterol -> zymosterol  (endoplasmic reticulum)

2812. Sphinganine-1-phosphate pamlmitaldehyde-lyase (4.1.2.27)
   sphinganine 1-phosphate -> O-phosphonatoethanaminium(1-) + hexadecanal  (endoplasmic reticulum)

2813. phospholipase C-type activity (3.1.4.3)
   water + mannose-inositol phosphorylceramide, ceramide-1 (26C) -> ceramide A (C26) + D-mannose inositol phosphate 1  (endoplasmic reticulum)

2814. phospholipase C-type activity (3.1.4.3)
   water + mannose-inositol phosphorylceramide, ceramide-1 (24C) -> ceramide A (C24) + D-mannose inositol phosphate 1  (endoplasmic reticulum)

2815. mannosylinositol phosphoceramide inositolphosphotransferase (2.7.1.-)
   mannose-inositol phosphorylceramide, ceramide-4 (24C) + 1-phosphatidyl-1D-myo-inositol(1-) + 2 H+ -> 1,2-diacyl-sn-glycerol + mannose-(inositol-P)2-ceramide, ceramide-4 (24C)  (endoplasmic reticulum)

2816. phospholipase C-type activity (3.1.4.3)
   water + mannose-(inositol-P)2-ceramide, ceramide-4 (24C) -> ceramide D (C24) + D-mannose inositol phosphate 2  (endoplasmic reticulum)

2817. ATP:1-phosphatidyl-1D-myo-inositol 3-phosphotransferase (2.7.1.137|2.7.1.154)
   ATP(4-) + 1-phosphatidyl-1D-myo-inositol(1-) -> ADP(3-) + H+ + 1-phosphatidyl-1D-myo-inositol 3-phosphate(3-)  (endoplasmic reticulum)

2818. 1-Phosphatidyl-1D-myo-inositol 3-phosphate 3-phosphohydrolase (3.1.3.64|3.1.3.67)
   water + 1-phosphatidyl-1D-myo-inositol 3-phosphate(3-) -> hydrogenphosphate + 1-phosphatidyl-1D-myo-inositol(1-)  (endoplasmic reticulum)

2819. CDP-diacylglycerol:L-serine 3-phosphatidyltransferase (2.7.8.8)
   CDP-diacylglycerol(2-) + L-serine zwitterion -> CMP(2-) + H+ + 3-sn-phosphatidyl-L-serine(1-)  (endoplasmic reticulum)

2820. Phsophatidyl-L-serine carboxy-lyase (4.1.1.65)
   H+ + 3-sn-phosphatidyl-L-serine(1-) -> carbon dioxide + phosphatidylethanolamine zwitterion  (endoplasmic reticulum)

2821. Mannosyl phosphorylinositol ceramide synthase (2.4.1.-)
   GDP-alpha-D-mannose(2-) + inositol phosphorylceramide, ceramide-4 (24C) -> GDP(3-) + H+ + mannose-inositol phosphorylceramide, ceramide-4 (24C)  (endoplasmic reticulum)

2822. phospholipase C-type activity (3.1.4.3)
   water + mannose-inositol phosphorylceramide, ceramide-4 (24C) -> ceramide D (C24) + D-mannose inositol phosphate 1  (endoplasmic reticulum)